One subsystem of 309885.0 (lanl/friendlyNets), a genome-scale metabolic model of Deinococcus hopiensis: 4 reactions and 2 genes.
The model file names no subsystems; reactions are grouped by the subsystem or pathway that their identifiers have in BiGG, VMH, KEGG or MetaCyc, so a group may be only a fragment of its pathway.

1. GTP 7,8-8,9-dihydrolase, EC 3.5.4.16
   H2O + GTP → Formate + H+ + 7,8-Dihydroneopterin 3'-triphosphate  (cytosol)
   Genes: SMB89479.1

2. 1,4-dihydroxy-2-naphthoate octaprenyltransferase, EC 2.5.1.74
   1-4-Dihydroxy-2-naphthoate + Farnesylfarnesylgeraniol → CO2 + PPi + 2-Demethylmenaquinol 8  (cytosol)

3. S-adenosylmethione:2-demthylmenaquinole methyltransferase (menaquinone 8), EC 2.1.1.163
   S-Adenosyl-L-methionine + 2-Demethylmenaquinol 8 ⇌ S-Adenosyl-homocysteine + H+ + Menaquinol 8  (cytosol)
   Genes: SMB95873.1

4. 5-demethylubiquinone-8 methyltransferase, EC 2.1.1.64
   S-Adenosyl-L-methionine + 2-Octaprenyl-3-methyl-5-hydroxy-6-methoxy-1,4-benzoquinone → S-Adenosyl-homocysteine + H+ + Ubiquinol-8  (cytosol)

Subsystem: superpathway of chorismate metabolism